filtered-Reactions.tbl (DriesClose/Validation-PaRMMoSaHN): D-phenylglycine degradation
Organism: an organism or community that the file does not name
6 reactions and 3 genes.

1. 4-hydroxybenzaldehyde:NAD+ oxidoreductase (rxn00957_c0), EC 1.2.1.64
   H2O + NAD + p-Hydroxybenzaldehyde ⇌ 2 H+ + NADH + 4-Hydroxybenzoate  (cytosol)
   Genes: EGBHEG_04120 or EGBHEG_26430 or EGBHEG_26450

2. Benzaldehyde:NAD+ oxidoreductase (rxn01032_c0), EC 1.2.1.29
   H2O + NAD + Benzaldehyde ⇌ 2 H+ + NADH + Benzoate  (cytosol)
   Genes: EGBHEG_04120 or EGBHEG_26430 or EGBHEG_26450

3. p-Methylbenzaldehyde:NADP+ oxidoreductase (rxn03601_c0), EC 1.2.1.28
   H2O + NADP + p-Tolualdehyde ⇌ 2 H+ + NADPH + Toluate  (cytosol)
   Genes: EGBHEG_04120 or EGBHEG_26430 or EGBHEG_26450

4. rxn03934 (rxn03934_c0), EC 1.2.1.28
   H2O + NADP + o-Tolualdehyde ⇌ 2 H+ + NADPH + o-Toluate  (cytosol)
   Genes: EGBHEG_04120 or EGBHEG_26430 or EGBHEG_26450

5. rxn03935 (rxn03935_c0), EC 1.2.1.28
   H2O + NADP + m-Tolualdehyde ⇌ 2 H+ + NADPH + m-toluate  (cytosol)
   Genes: EGBHEG_04120 or EGBHEG_26430 or EGBHEG_26450

6. 3-hydroxybenzaldehyde:NAD+ oxidoreductase (rxn07482_c0), EC 1.2.1.64
   H2O + NAD + 3-Hydroxybenzaldehyde ⇌ 2 H+ + NADH + 3-Hydroxybenzoate  (cytosol)
   Genes: EGBHEG_04120 or EGBHEG_26430 or EGBHEG_26450

Genes: EGBHEG_04120, EGBHEG_26430, EGBHEG_26450